AGORA2 Staphylococcus epidermidis NIH04008: Purine catabolism
Organism: Staphylococcus epidermidis NIH04008
13 reactions and 15 genes.

reaction | equation | compartment | EC | gene rule | PMID
5AIZCDC: 5aizc decarboxylase | 5-amino-1-(5-phospho-D-ribosyl)imidazole-4-carboxylate + H+ → 5-amino-1-(5-phospho-D-ribosyl)imidazole + CO2 | cytosol | 4.1.1.21 | (HMPREF9972_RS08300 and HMPREF9972_RS08305) or HMPREF9972_RS08305 or HMPREF9972_RS08300 | -
5HISAH: 5-Hydroxyisourate amidohydrolase | 5-Hydroxyisourate + H2O ⇌ 5-Hydroxy-2-oxo-4-ureido-2,5-dihydro-1H-imidazole-5-carboxylate + H+ | cytosol | - | EQW00_RS08235 [WP_001830129.1] or HMPREF9972_RS06635 | -
ADNUC: adenosine hydrolase | Adenosine + H2O → Adenine + D-ribose | cytosol | 3.2.2.8 | HMPREF9972_RS08265 | -
PUNP2: Purine-Nucleoside Phosphorylase (Deoxyadenosine) | 2-deoxyadenosine + phosphate ⇌ 2-Deoxy-D-ribose 1-phosphate + Adenine | cytosol | 2.4.2.1 | HMPREF9972_RS11510 or WP_002440540.1 | -
PUNP4: Purine-Nucleoside Phosphorylase (Deoxyguanosine) | Deoxyguanosine + phosphate ⇌ 2-Deoxy-D-ribose 1-phosphate + Guanine | cytosol | 2.4.2.1, 2.4.2.4 | HMPREF9972_RS11510 or WP_002440540.1 | -
PUNP6: Purine-Nucleoside Phosphorylase (Deoxyinosine) | Deoxyinosine + phosphate ⇌ 2-Deoxy-D-ribose 1-phosphate + Hypoxanthine | cytosol | 2.4.2.1, 2.4.2.4 | HMPREF9972_RS11510 or WP_002440540.1 | -
PUNP5: Purine-Nucleoside Phosphorylase (Inosine) | Inosine + phosphate ⇌ Hypoxanthine + alpha-D-Ribose 1-phosphate | cytosol | 2.4.2.1, 2.4.2.15 | HMPREF9972_RS11510 or WP_002440540.1 | -
PNSDOPRT: Purine nucleoside:orthophosphate ribosyltransferase | Nebularine + phosphate ⇌ Purine + alpha-D-Ribose 1-phosphate | cytosol | - | WP_002440540.1 | -
PUNP3: Purine-Nucleoside Phosphorylase (Guanosine) | Guanosine + phosphate ⇌ Guanine + alpha-D-Ribose 1-phosphate | cytosol | 2.4.2.1, 2.4.2.15 | HMPREF9972_RS11510 or WP_002440540.1 | -
URNRT: Urate-3-ribonucleoside:orthophosphate D-ribosyltransferase | phosphate + Urate-3-ribonucleoside ⇌ alpha-D-Ribose 1-phosphate + Urate | cytosol | - | WP_002487880.1 or HMPREF9972_RS11500 | -
ALLTAH: Allantoate amidinohydrolase | allantoate + H2O ⇌ (-)-Ureidoglycolate + Urea | cytosol | 3.5.3.4 | hutG [WP_001831441.1] | -
XPPT: xanthine phosphoribosyltransferase | 5-Phospho-alpha-D-ribose 1-diphosphate + Xanthine → Diphosphate + Xanthosine 5-phosphate | cytosol | 2.4.2.22, 2.4.2.8 | 979222.3.2036.peg | -
XPPTr: Xanthine phosphoribosyltransferase, reversible | Diphosphate + Xanthosine 5-phosphate ⇌ 5-Phospho-alpha-D-ribose 1-diphosphate + Xanthine | cytosol | 2.4.2.22, 2.4.2.8 | (hpt [WP_001832216.1] or HMPREF9972_RS12850) or (HMPREF9972_RS10260 or xpt [WP_001829410.1]) | -